bin_019 (David-Lee86/min-com-choc): L-aspartate degradation II (aerobic)
Organism: an organism or community that the file does not name
3 reactions and 3 genes.

reaction | equation | compartment | EC | gene rule | PMID
L-Glutamate:ammonia ligase (ADP-forming) | ammonium + L-glutamate + ATP → H+ + L-glutamine + ADP + phosphate | cytosol | - | (bin_019_contig3_3_1505_+) or (bin_019_contig22_39380_40789_+) | -
L-Aspartate ammonia-lyase | L-aspartate ⇌ ammonium + fumarate | cytosol | - | bin_019_contig26_194107_195585_- | -
L-aspartate:fumarate antiport | L-aspartate [extracellular] + fumarate [cytosol] ⇌ L-aspartate [cytosol] + fumarate [extracellular] | several | - | - | -